Cardiolipin Biosynthesis CL(18:1(11Z)/20:0/20:4(5Z,8Z,11Z,14Z)/22:1(13Z)) (SMP0099673, PW100696)

Organism: Drosophila melanogaster
Category: Metabolite Pathway / Metabolic

Reactions:
1. NADH + Dihydroxyacetone phosphate + Hydrogen Ion => NAD + Glycerol 3-phosphate; catalyst: Glycerol-3-phosphate dehydrogenase [NAD(+)], cytoplasmic (Gpdh)
2. Glycerol 3-phosphate + cis-Vaccenoyl-CoA => Coenzyme A + LPA(18:1(11Z)/0:0); catalyst: BcDNA.GH07066 (mino)
3. Eicosanoyl-CoA + LPA(18:1(11Z)/0:0) => Coenzyme A + PA(18:1(11Z)/20:0); catalyst: 1-acyl-sn-glycerol-3-phosphate acyltransferase (Agpat1)
4. Transport: PA(18:1(11Z)/20:0) [Mitochondrial Outer Membrane] => PA(18:1(11Z)/20:0) [Mitochondrial Inner Membrane]
5. Cytidine triphosphate + PA(18:1(11Z)/20:0) => Pyrophosphate + CDP-DG(18:1(11Z)/20:0); catalyst: Phosphatidate cytidylyltransferase (CdsA-RA); EC 2.7.7.41
6. CDP-DG(18:1(11Z)/20:0) + Glycerol 3-phosphate => Cytidine monophosphate + PGP(18:1(11Z)/20:0); catalyst: CDP-diacylglycerol--glycerol-3-phosphate 3-phosphatidyltransferase (PL D); EC 2.7.8.5
7. Water + PGP(18:1(11Z)/20:0) => PG(18:1(11Z)/20:0) + Phosphate; catalyst: Phosphatidylglycerophosphatase and protein-tyrosine phosphatase 1 (PTPMT1)
8. PG(18:1(11Z)/20:0) + CDP-DG(20:4(5Z,8Z,11Z,14Z)/22:1(13Z)) => Cytidine monophosphate + CL(18:1(11Z)/20:0/20:4(5Z,8Z,11Z,14Z)/22:1(13Z)); catalyst: Probable cardiolipin synthase (CMP-forming) (CLS)

Linked pathways:
Glycolysis via Dihydroxyacetone phosphate

Proteins:
Phosphatidate cytidylyltransferase (CdsA-RA, B6IDT4); BcDNA.GH07066 (mino, Q9Y137); 1-acyl-sn-glycerol-3-phosphate acyltransferase (Agpat1, Q9VYJ4); Glycerol-3-phosphate dehydrogenase [NAD(+)], cytoplasmic (Gpdh, Q9VML0); CDP-diacylglycerol--glycerol-3-phosphate 3-phosphatidyltransferase (PL D, Q9VE36); Phosphatidylglycerophosphatase and protein-tyrosine phosphatase 1 (PTPMT1, Q9VCI6); Probable cardiolipin synthase (CMP-forming) (CLS, Q9VBN4)

Metabolites:
CDP-DG(18:1(11Z)/20:0); CDP-DG(20:4(5Z,8Z,11Z,14Z)/22:1(13Z)); CL(18:1(11Z)/20:0/20:4(5Z,8Z,11Z,14Z)/22:1(13Z)); Coenzyme A; Cytidine monophosphate; Cytidine triphosphate; Dihydroxyacetone phosphate; Eicosanoyl-CoA; Glycerol 3-phosphate; Hydrogen Ion; LPA(18:1(11Z)/0:0); NAD; NADH; PA(18:1(11Z)/20:0); PG(18:1(11Z)/20:0); PGP(18:1(11Z)/20:0); Phosphate; Pyrophosphate; Water; cis-Vaccenoyl-CoA

Description:
Cardiolipin (CL) is an important component of the inner mitochondrial membrane where it constitutes about 20% of the total lipid composition. It is essential for the optimal function of numerous enzymes that are involved in mitochondrial energy metabolism (Wikipedia). Cardiolipin biosynthesis occurs mainly in the mitochondria, but there also exists an alternative synthesis route for CDP-diacylglycerol that takes place in the endoplasmic reticulum. This second route may supplement this pathway. All membrane-localized enzymes are coloured dark green in the image. First, dihydroxyacetone phosphate (or glycerone phosphate) from glycolysis is used by the cytosolic enzyme glycerol-3-phosphate dehydrogenase [NAD(+)] to synthesize sn-glycerol 3-phosphate. Second, the mitochondrial outer membrane enzyme glycerol-3-phosphate acyltransferase esterifies an acyl-group to the sn-1 position of sn-glycerol 3-phosphate to form 1-acyl-sn-glycerol 3-phosphate (lysophosphatidic acid or LPA). Third, the enzyme 1-acyl-sn-glycerol-3-phosphate acyltransferase converts LPA into phosphatidic acid (PA or 1,2-diacyl-sn-glycerol 3-phosphate) by esterifying an acyl-group to the sn-2 position of the glycerol backbone. PA is then transferred to the inner mitochondrial membrane to continue cardiolipin synthesis. Fourth, magnesium-dependent phosphatidate cytidylyltransferase catalyzes the conversion of PA into CDP-diacylglycerol. Fifth, CDP-diacylglycerol--glycerol-3-phosphate 3-phosphatidyltransferase synthesizes phosphatidylglycerophosphate (PGP). Sixth, phosphatidylglycerophosphatase and protein-tyrosine phosphatase dephosphorylates PGP to form phosphatidylglycerol (PG). Last, cardiolipin synthase catalyzes the synthesis of cardiolipin by transferring a phosphatidyl group from a second CDP-diacylglycerol to PG. It requires a divalent metal cation cofactor.

References:
PMID 21676256, PMID 22409430, PMID 21985965, PMID 10731132, PMID 12537568, PMID 12537572